One subsystem of Brevundimonas-naejangsanensis (paromita98/RECONSTRUCTION-OF-GENOME-SCALE-METABOLIC-MODEL), a genome-scale metabolic model of Brevundimonas naejangsanensis: 28 reactions and 13 genes.

- NAD + (S)-3-Hydroxybutyryl-CoA <=> H+ + NADH + Acetoacetyl-CoA in the cytosol. (S)-3-Hydroxybutanoyl-CoA:NAD+ oxidoreductase (EC 1.1.1.35), encoded by NZ_CP032707_1_191874_189739 or NZ_CP032707_1_851666_853837.
- 2 Acetyl-CoA <=> CoA + Acetoacetyl-CoA in the cytosol. Acetyl-CoA:acetyl-CoA C-acetyltransferase (EC 2.3.1.9), encoded by NZ_CP032707_1_1318063_1319265 or NZ_CP032707_1_193219_192020 or NZ_CP032707_1_2505423_2504272 or NZ_CP032707_1_649706_648540 or NZ_CP032707_1_850440_851642.
- (S)-3-Hydroxybutyryl-CoA <=> H2O + Crotonyl-CoA in the cytosol. (S)-3-Hydroxybutanoyl-CoA hydro-lyase (EC 4.2.1.150), no gene assigned.
- (R)-3-Hydroxybutanoyl-CoA <=> H2O + Crotonyl-CoA in the cytosol. (3R)-3-Hydroxybutanoyl-CoA hydro-lyase (EC 4.2.1.150), no gene assigned.
- H2O + H+ + Crotonyl-CoA <=> 3-Hydroxybutanoyl-CoA in the cytosol. rxn03874 (EC 4.2.1.150), no gene assigned.
- 2 NADH + Crotonyl-CoA + 2 Oxidizedferredoxin => 2 NAD + Butyryl-CoA + 2 Reducedferredoxin in the cytosol. Butyryl-CoA dehydrogenase (Etf complex) (EC 1.3.1.109), encoded by NZ_CP032707_1_199520_200623 or NZ_CP032707_1_2055313_2054186 or NZ_CP032707_1_2957477_2956359 or NZ_CP032707_1_605490_606539.
- Acetyl-CoA + Butyryl-CoA <=> CoA + 3-Oxohexanoyl-CoA in the cytosol. butanoyl-CoA:acetyl-CoA C-butanoyltransferase (EC 2.3.1.9, 2.3.1.16), encoded by NZ_CP032707_1_1318063_1319265 or NZ_CP032707_1_649730_648540.
- NAD + (S)-Hydroxyhexanoyl-CoA <=> H+ + NADH + 3-Oxohexanoyl-CoA in the cytosol. (S)-Hydroxyhexanoyl-CoA:NAD+ oxidoreductase (EC 1.1.1.35), encoded by NZ_CP032707_1_191874_189739 or NZ_CP032707_1_851666_853837.
- H+ + CO2 + Acetyl-CoA + 2 Reducedferredoxin <=> Pyruvate + CoA + 2 Oxidizedferredoxin in the cytosol. pyruvate ferredoxin oxidoreductase (EC 1.2.7.1, 1.2.7.2), no gene assigned.
- 2 H+ + Pyruvate + CoA + FMN => CO2 + Acetyl-CoA + FMNH2 in the cytosol. PDH2 (EC 1.2.7.1, 1.2.7.2), no gene assigned.
- CoA + 2-Oxobutyrate + 2 Oxidizedferredoxin => H+ + CO2 + Propionyl-CoA + 2 Reducedferredoxin in the cytosol. 2-oxobutanoate:ferredoxin 2-oxidoreductase (CoA-propionylating) (EC 1.2.7.1, 1.2.7.2), no gene assigned.
- NAD + (S)-3-Hydroxyhexadecanoyl-CoA <=> H+ + NADH + 3-Oxopalmitoyl-CoA in the cytosol. (S)-3-Hydroxyhexadecanoyl-CoA:NAD+ oxidoreductase (EC 1.1.1.35), encoded by NZ_CP032707_1_191874_189739 or NZ_CP032707_1_851666_853837.
- NAD + (S)-3-Hydroxydodecanoyl-CoA <=> H+ + NADH + 3-Oxododecanoyl-CoA in the cytosol. (S)-3-Hydroxydodecanoyl-CoA:NAD+ oxidoreductase (EC 1.1.1.35), encoded by NZ_CP032707_1_191874_189739 or NZ_CP032707_1_851666_853837.
- NAD + (S)-Hydroxydecanoyl-CoA <=> H+ + NADH + 3-Oxodecanoyl-CoA in the cytosol. (S)-Hydroxydecanoyl-CoA:NAD+ oxidoreductase (EC 1.1.1.35), encoded by NZ_CP032707_1_191874_189739 or NZ_CP032707_1_851666_853837.
- NAD + (S)-Hydroxyoctanoyl-CoA <=> H+ + NADH + 3-Oxooctanoyl-CoA in the cytosol. (S)-Hydroxyoctanoyl-CoA:NAD+ oxidoreductase (EC 1.1.1.35), encoded by NZ_CP032707_1_191874_189739 or NZ_CP032707_1_851666_853837.
- NAD + 3alpha,7alpha,24-Trihydroxy-5beta-cholestanoyl-CoA <=> H+ + NADH + 3alpha,7alpha-Dihydroxy-5beta-24-oxocholestanoyl-CoA in the cytosol. 3alpha,7alpha,24-trihydroxy-5beta-cholestanoyl-CoA:NAD+ oxidoreductase (EC 1.1.1.35), encoded by NZ_CP032707_1_191874_189739 or NZ_CP032707_1_851666_853837.
- NAD + 3alpha,7alpha,12alpha,24-Tetrahydroxy-5beta-cholestanoyl-CoA <=> H+ + NADH + 3alpha,7alpha,12alpha-Trihydroxy-5beta-24-oxocholestanoyl-CoA in the cytosol. 3alpha,7alpha,12alpha,24-tetrahydroxy-5beta-cholestanoyl-CoA:NAD+ oxidoreductase (EC 1.1.1.35), encoded by NZ_CP032707_1_191874_189739 or NZ_CP032707_1_851666_853837.
- NAD + (24R,25R)-3alpha,7alpha,12alpha,24-Tetrahydroxy-5beta-cholestan-26- oyl-CoA <=> H+ + NADH + 3alpha,7alpha,12alpha-Trihydroxy-5beta-24-oxocholestanoyl-CoA in the cytosol. 3alpha,7alpha,12alpha,24-tetrahydroxy-5beta-cholestanoyl-CoA:NAD+ oxidoreductase (EC 1.1.1.35), encoded by NZ_CP032707_1_191874_189739 or NZ_CP032707_1_851666_853837.
- NAD + (Hydroxymethylphenyl)succinyl-CoA <=> H+ + NADH + Benzoylsuccinyl-CoA in the cytosol. (3S)-3-Hydroxyacyl-CoA:NAD+ oxidoreductase (EC 1.1.1.35), encoded by NZ_CP032707_1_191874_189739 or NZ_CP032707_1_851666_853837.
- H+ + NADH + 3-Oxoadipyl-CoA => NAD + (3S)-3-Hydroxyadipyl-CoA in the cytosol. (S)-3-hydroxyacyl-CoA:NAD+ oxidoreductase (EC 1.1.1.35), encoded by NZ_CP032707_1_191874_189739 or NZ_CP032707_1_851666_853837.
- NAD + (S)-3-Hydroxyacyl-CoA <=> H+ + NADH + 3-Oxoacyl-CoA in the cytosol. (3S)-3-Hydroxyacyl-CoA:NAD+ oxidoreductase (EC 1.1.1.35), encoded by NZ_CP032707_1_191874_189739 or NZ_CP032707_1_851666_853837.
- H+ + NADH + 3-Oxotetradecanoyl-CoA => NAD + (S)-3-Hydroxytetradecanoyl-CoA in the cytosol. (S)-3-Hydroxytetradecanoyl-CoA:NAD+ oxidoreductase (EC 1.1.1.35), encoded by NZ_CP032707_1_191874_189739 or NZ_CP032707_1_851666_853837.
- NAD + 3-Hydroxy-OPC8-CoA <=> H+ + NADH + 3-Oxo-OPC8-CoA in the cytosol. rxn07680 (EC 1.1.1.35), encoded by NZ_CP032707_1_191874_189739 or NZ_CP032707_1_851666_853837.
- NAD + 3-Hydroxy-OPC6-CoA <=> H+ + NADH + 3-Oxo-OPC6-CoA in the cytosol. rxn07684 (EC 1.1.1.35), encoded by NZ_CP032707_1_191874_189739 or NZ_CP032707_1_851666_853837.
- NAD + 3-Hydroxy-OPC4-CoA <=> H+ + NADH + 3-Oxo-OPC4-CoA in the cytosol. rxn07688 (EC 1.1.1.35), encoded by NZ_CP032707_1_191874_189739 or NZ_CP032707_1_851666_853837.
- NAD + 3-Hydroxy-5-methylhex-4-enoyl-CoA <=> H+ + NADH + 5-Methyl-3-oxo-4-hexenoyl-CoA in the cytosol. 3-hydroxy-5-methylhex-4-enoyl-CoA:NAD+ oxidoreductase (EC 1.1.1.35), encoded by NZ_CP032707_1_191874_189739 or NZ_CP032707_1_851666_853837.
- NAD + (S)-3-Hydroxyoctadecanoyl-CoA => H+ + NADH + 3-Oxostearoyl-CoA in the cytosol. 3-hydroxyacyl-CoA dehydrogenase (3-oxooctadecanoyl-CoA) (EC 1.1.1.35), encoded by NZ_CP032707_1_191874_189739 or NZ_CP032707_1_851666_853837.
- NAD + (2R)-3-hydroxy-2-methylpropanoate <=> H+ + NADH + (2S)-2-methyl-3-oxopropanoate in the cytosol. 3-Hydroxy-2-methylpropanoate:NAD+ oxidoreductase (EC 1.1.1.35), encoded by NZ_CP032707_1_191874_189739 or NZ_CP032707_1_851666_853837 or NZ_CP032707_1_2807763_2806885.

Genes: NZ_CP032707_1_1318063_1319265, NZ_CP032707_1_193219_192020, NZ_CP032707_1_2505423_2504272, NZ_CP032707_1_649706_648540, NZ_CP032707_1_850440_851642, NZ_CP032707_1_649730_648540, NZ_CP032707_1_191874_189739, NZ_CP032707_1_851666_853837, NZ_CP032707_1_2807763_2806885, NZ_CP032707_1_199520_200623, NZ_CP032707_1_2055313_2054186, NZ_CP032707_1_2957477_2956359, NZ_CP032707_1_605490_606539

Subsystem: pyruvate fermentation to butanoate